1,4-dichlorobenzene degradation in an organism or community that the file does not name
Subsystem of SRR22360836_bin.2 (ParkinsonLab/Chicken_microbiome), a genome-scale metabolic model of an organism or community that the file does not name. It holds 3 reactions and 1 gene.

- H+ + NADH + Maleylacetate → NAD + 3-Oxoadipate in the cytosol. 3-oxoadipate:NAD+ oxidoreductase (EC 1.3.1.32), encoded by k141_1997_1495_209. KEGG R02988; MetaNetX MNXR107871.
- H+ + NADPH + Maleylacetate → NADP + 3-Oxoadipate in the cytosol. 3-oxoadipate:NADP+ oxidoreductase (EC 1.3.1.32), encoded by k141_1997_1495_209. KEGG R02989; MetaNetX MNXR107872.
- H+ + NADH + 5-Methylmaleylacetate → NAD + 2-Methyl-3-oxoadipate in the cytosol. maleylacetate reductase (EC 1.3.1.32), encoded by k141_1997_1495_209.